Path2Models BMID000000140210: Phenylpropanoid biosynthesis
Organism: Streptomyces scabies (strain 87.22)
5 reactions and 13 genes.
The model assigns no subsystems; reactions are grouped by the KEGG pathway of their KEGG reaction, so a group may be only a fragment of its pathway. Arrows are two-way because the pipeline did not curate directions.

1. Donor:hydrogen-peroxide oxidoreductase, EC 1.11.1.21, 1.11.1.7
   4-hydroxycinnamyl alcohol ⇌ p-hydroxyphenyl lignin  (intracellular)
   Genes: SCAB_9531

2. Donor:hydrogen-peroxide oxidoreductase, EC 1.11.1.21, 1.11.1.7
   coniferol ⇌ guaiacyl lignin  (intracellular)
   Genes: SCAB_9531

3. Donor:hydrogen-peroxide oxidoreductase, EC 1.11.1.21, 1.11.1.7
   sinapyl alcohol ⇌ syringal lignin  (intracellular)
   Genes: SCAB_9531

4. beta-D-Glucosyl-2-coumarinate glucohydrolase, EC 3.2.1.21
   H2O + cis-beta-D-glucosyl-2-hydroxycinnamate ⇌ cis-2-coumarate + D-glucopyranose  (intracellular)
   Genes: SCAB_22731 or SCAB_2391 or SCAB_25641 or SCAB_36421 or SCAB_57721 or SCAB_61811 or SCAB_64101 or SCAB_76911 or SCAB_77231 or SCAB_77241 or SCAB_77311 or SCAB_89901

5. R04999
   H2O + coumarin ⇌ H(+) + cis-2-coumarate  (intracellular)

Genes: SCAB_9531, SCAB_22731, SCAB_2391, SCAB_25641, SCAB_36421, SCAB_57721, SCAB_61811, SCAB_64101, SCAB_76911, SCAB_77231, SCAB_77241, SCAB_77311, SCAB_89901